Lactobacillus paracollinoides DSM 15502 = JCM 11969 (Tjmoutinho/Lactobacillus): genome-scale metabolic model of Secundilactobacillus paracollinoides DSM 15502 = JCM 11969
File 1423785.3.xml in the GitHub repository Tjmoutinho/Lactobacillus.

The model has 1216 reactions, 1297 metabolites and 867 genes. Metabolites by compartment: cytosol 1199, extracellular 98.
The model file names no subsystems; reactions are grouped by the subsystem or pathway that their identifiers have in BiGG, VMH, KEGG or MetaCyc, so a group may be only a fragment of its pathway.

Subsystems (reactions, genes):
- Reactions with no subsystem: 313, 299
- Transport: 103, 114
- Exchange and demand reactions: 99, 0
- Purine metabolism: 52, 62
- Pyrimidine metabolism: 43, 57
- Porphyrin and chlorophyll metabolism: 31, 14
- Arginine and proline metabolism: 24, 32
- Glycine, serine and threonine metabolism: 22, 55
- Glycolysis / Gluconeogenesis: 21, 54
- Fatty acid biosynthesis: 19, 5
- Pentose phosphate pathway: 18, 38
- Cysteine and methionine metabolism: 16, 26
- Galactose metabolism: 15, 19
- Alanine, aspartate and glutamate metabolism: 14, 27
- Fatty acid elongation: 13, 8
- Histidine metabolism: 13, 15
- Amino sugar and nucleotide sugar metabolism: 13, 17
- Pantothenate and CoA biosynthesis: 12, 16
- Phenylalanine, tyrosine and tryptophan biosynthesis: 12, 19
- Ubiquinone and other terpenoid-quinone biosynthesis: 12, 16
- Nicotinate and nicotinamide metabolism: 12, 18
- Folate biosynthesis: 11, 11
- Pentose and glucuronate interconversions: 11, 30
- One carbon pool by folate: 11, 8
- Glyoxylate and dicarboxylate metabolism: 10, 10
- Pyruvate metabolism: 10, 21
- Terpenoid backbone biosynthesis: 10, 11
- Glycerophospholipid metabolism: 9, 13
- Starch and sucrose metabolism: 8, 20
- Propanoate metabolism: 8, 19
- Primary bile acid biosynthesis: 8, 9
- Riboflavin metabolism: 8, 7
- Peptidoglycan biosynthesis: 7, 7
- Lysine biosynthesis: 7, 6
- Vitamin B6 metabolism: 7, 8
- Thiamine metabolism: 7, 7
- Valine, leucine and isoleucine biosynthesis: 7, 12
- Naphthalene degradation: 7, 14
- Benzoate degradation: 6, 10
- Citrate cycle (TCA cycle): 6, 11
- Phenylalanine metabolism: 6, 11
- Anthocyanin biosynthesis: 6, 2
- Valine, leucine and isoleucine degradation: 6, 12
- Glutathione metabolism: 5, 7
- Glycerolipid metabolism: 5, 18
- Butanoate metabolism: 5, 4
- Limonene and pinene degradation: 4, 4
- Ether lipid metabolism: 4, 3
- Methane metabolism: 4, 5
- Phenylpropanoid biosynthesis: 4, 1
- beta-Alanine metabolism: 4, 4
- Fructose and mannose metabolism: 4, 6
- Streptomycin biosynthesis: 4, 8
- Atrazine degradation: 4, 4
- Geraniol degradation: 4, 9
- Retinol metabolism: 4, 14
- Lysine degradation: 4, 5
- alpha-Linolenic acid metabolism: 3, 7
- Taurine and hypotaurine metabolism: 3, 10
- Inositol phosphate metabolism: 3, 2
- Fatty Acid Degradation: 3, 20
- Tyrosine metabolism: 3, 17
- superpathway of chorismate metabolism: 3, 3
- Polycyclic aromatic hydrocarbon degradation: 3, 3
- Drug metabolism - cytochrome P450: 3, 12
- Carbon fixation in photosynthetic organisms: 3, 9
- Tryptophan metabolism: 3, 3
- Xylene degradation: 3, 4
- D-Glutamine and D-glutamate metabolism: 3, 4
- Phosphonate and phosphinate metabolism: 2, 4
- Ascorbate and aldarate metabolism: 2, 3
- Steroid biosynthesis: 2, 1
- Sphingolipid metabolism: 2, 3
- Aminobenzoate degradation: 2, 2
- Arachidonic acid metabolism: 2, 1
- Chloroalkane and chloroalkene degradation: 2, 12
- sophoraflavanone G biosynthesis: 2, 2
- adenosylcobalamin biosynthesis II (aerobic): 2, 1
- D-Alanine metabolism: 2, 2
- Carotenoid biosynthesis: 2, 2
- Zeatin biosynthesis: 2, 2
- long-chain fatty acid activation: 2, 1
- Drug metabolism - other enzymes: 2, 5
- S-adenosyl-L-methionine cycle I: 1, 2
- homospermidine biosynthesis: 1, 1
- Ethylbenzene degradation: 1, 1
- (aminomethyl)phosphonate degradation: 1, 1
- Tropane, piperidine and pyridine alkaloid biosynthesis: 1, 1
- 2-deoxy-D-glucose 6-phosphate degradation: 1, 2
- poly(ribitol phosphate) wall teichoic acid biosynthesis I (B. subtilis): 1, 1
- fructan biosynthesis: 1, 2
- glycerol degradation I: 1, 7
- citrate lyase activation: 1, 2
- Clavulanic acid biosynthesis: 1, 5
- acetyl-CoA fermentation to butanoate II: 1, 6
- Synthesis and degradation of ketone bodies: 1, 1
- 1,3-propanediol biosynthesis (engineered): 1, 2
- Lipoic acid metabolism: 1, 3
- DDT degradation: 1, 1
- Selenocompound metabolism: 1, 1
- Flavone and flavonol biosynthesis: 1, 1
- rubber biosynthesis: 1, 1
- Nitrogen metabolism: 1, 1
- heterolactic fermentation: 1, 3
- ATP biosynthesis: 1, 6
- Dioxin degradation: 1, 1
- Lipopolysaccharide biosynthesis: 1, 1
- superpathway of methylglyoxal degradation: 1, 4
- dibenzothiophene desulfurization: 1, 3
- Toluene degradation: 1, 7
- Cyanoamino acid metabolism: 1, 1
- Metabolism of xenobiotics by cytochrome P450: 1, 12
- Glycosphingolipid biosynthesis - ganglio series: 1, 1
- L-lysine biosynthesis V: 1, 2
- Sesquiterpenoid and triterpenoid biosynthesis: 1, 1
- Styrene degradation: 1, 1
- C5-Branched dibasic acid metabolism: 1, 1
- sedoheptulose bisphosphate bypass: 1, 2
- pentose phosphate pathway (oxidative branch) I: 1, 1
- superpathway of pentose and pentitol degradation: 1, 1
- L-isoleucine degradation I: 1, 0
- enterobacterial common antigen biosynthesis: 1, 0
- L-leucine degradation I: 1, 0

Biomass reaction GramPositiveBiomass auto biomass: 41.2914 ATP + 0.00793966 NAD + 0.00793966 NADP + 0.00793966 CoA + 0.00793966 FAD + 0.00793966 Pyridoxal phosphate + 0.00793966 S-Adenosyl-L-methionine + 0.261005 L-Glutamate + 0.00793966 Heme + 0.00793966 Mn2+ + 0.409331 Glycine + 0.00793966 Zn2+ + 0.267561 L-Alanine + 0.0424026 GTP + 0.323695 L-Lysine + 0.148326 L-Aspartate + 0.00793966 GSH + 0.00793966 Sulfate + 0.193398 L-Arginine + 0.0261242 CTP + 0.261005 L-Glutamine + 0.216753 L-Serine + 0.00793966 TPP + 0.00793966 Cu2+ + 0.113498 L-Methionine + 0.0282247 UTP + 0.00793966 Ca2+ + 0.0544956 L-Tryptophan + 0.176189 L-Phenylalanine + 41.257 H+ + 0.11104 L-Tyrosine + 0.056954 L-Cysteine + 0.00793966 Tetrahydrofolate + 0.00793966 Cl- + 0.34746 L-Leucine + 0.0143052 dATP + 0.00793966 Putrescine + 0.0819482 L-Histidine + 0.161028 L-Proline + 0.148326 L-Asparagine + 0.00793966 Co2+ + 0.307716 L-Valine + 0.186842 L-Threonine + 0.00793966 Calomide + 0.00793966 10-Formyltetrahydrofolate + 0.00793966 K+ + 0.00793966 Riboflavin + 0.0125691 dGTP + 0.00793966 Mg + 0.00793966 Spermidine + 0.270429 L-Isoleucine + 0.00793966 5-Methyltetrahydrofolate + 0.0125691 dCTP + 0.0143052 TTP + 0.00793966 Siroheme + 0.00180606 Bactoprenyl diphosphate + 0.00793966 Fe2+ + 0.00793966 fe3 + 0.00180606 tcam + 0.00793966 ACP + 0.00793966 2-Demethylmenaquinone 8 + 0.00793966 Menaquinone 8 + 0.00858713 phosphatidylethanolamine dioctadecanoyl + 0.00858713 Phosphatidylglycerol dioctadecanoyl + 0.00793966 Ubiquinone-8 + 0.00180606 Peptidoglycan polymer (n subunits) + 0.00180606 glycerol teichoic acid (n=45), linked, unsubstituted + 0.00180606 glycerol teichoic acid (n=45), linked, D-ala substituted + 0.00180606 glycerol teichoic acid (n=45), linked, glucose substituted + 0.00858713 Diisoheptadecanoylphosphatidylethanolamine + 0.00858713 Dianteisoheptadecanoylphosphatidylethanolamine + 0.00858713 Diisoheptadecanoylphosphatidylglycerol + 0.00858713 Dianteisoheptadecanoylphosphatidylglycerol + 0.00180606 Stearoyllipoteichoic acid (n=24), linked, unsubstituted + 0.00180606 Isoheptadecanoyllipoteichoic acid (n=24), linked, unsubstituted + 0.00180606 Anteisoheptadecanoyllipoteichoic acid (n=24), linked, unsubstituted + 0.00180606 Stearoyllipoteichoic acid (n=24), linked, glucose substituted + 0.00180606 Isoheptadecanoyllipoteichoic acid (n=24), linked, glucose substituted + 0.00180606 Anteisoheptadecanoyllipoteichoic acid (n=24), linked, glucose substituted + 0.00180606 Stearoyllipoteichoic acid (n=24), linked, N-acetyl-D-glucosamine + 0.00180606 Isoheptadecanoyllipoteichoic acid (n=24), linked, N-acetyl-D-glucosamine + 0.00180606 Anteisoheptadecanoyllipoteichoic acid (n=24), linked, N-acetyl-D-glucosamine + 0.00180606 Stearoyllipoteichoic acid (n=24), linked, D-alanine substituted + 0.00180606 Isoheptadecanoyllipoteichoic acid (n=24), linked, D-alanine substituted + 0.00180606 Anteisoheptadecanoyllipoteichoic acid (n=24), linked, D-alanine substituted + 0.00858713 Stearoylcardiolipin (B. subtilis) + 0.00858713 Isoheptadecanoylcardiolipin (B. subtilis) + 0.00858713 Anteisoheptadecanoylcardiolipin (B. subtilis) + Protein biosynthesis + DNA replication + RNA transcription => 45.354 H2O + 41.257 ADP + 41.2491 Phosphate + 0.184895 PPi + 0.00793966 Dimethylbenzimidazole + 0.00793966 Cobinamide + Biomass + 0.00793966 apo-ACP + 0.00722423 Peptidoglycan polymer (n-1 subunits)